A KEGG organism pathway
Organism: Burkholderia cenocepacia J2315 (Prokaryotes > Bacteria > Betaproteobacteria > Burkholderia)
Derived from the reference map by orthology, which does not show that the pathway is active here.

Reactions:
* 2-Bromomaleylacetate => 2-Maleylacetate. 2-Bromomaleylacetate + NADH + H+ <=> 2-Maleylacetate + NAD+ + Bromide (R07781, EC 1.3.1.32). Catalysed by maleylacetate reductase: tftE (BCAL1340), macA (BCAM0470).
* 2-Fluorobenzoate => 2-Fluorocyclohexadiene-cis,cis-1,2-diol-1-carboxylate. 2-Fluorobenzoate + NADH + H+ + Oxygen <=> 2-Fluorocyclohexadiene-cis,cis-1,2-diol-1-carboxylate + NAD+ (R08100, EC 1.14.12.10). Catalysed by benzoate/toluate 1,2-dioxygenase subunit alpha: benA (BCAS0496); benzoate/toluate 1,2-dioxygenase subunit beta: benB (BCAS0495); benzoate/toluate 1,2-dioxygenase reductase component: benC (BCAS0494).
* 2-Fluorobenzoate => 6-Fluorocyclohexadiene-cis,cis-1,2-diol-1-carboxylate. 2-Fluorobenzoate + NADH + H+ + Oxygen <=> 6-Fluorocyclohexadiene-cis,cis-1,2-diol-1-carboxylate + NAD+ (R08101, EC 1.14.12.10). Catalysed by benzoate/toluate 1,2-dioxygenase subunit alpha: benA; benzoate/toluate 1,2-dioxygenase subunit beta: benB; benzoate/toluate 1,2-dioxygenase reductase component: benC.
* 3-Fluorocatechol => 2-Fluoro-cis,cis-muconate. 3-Fluorocatechol + Oxygen <=> 2-Fluoro-cis,cis-muconate (R08114, EC 1.13.11.1). Catalysed by catechol 1,2-dioxygenase: catA1 (BCAM0804), catA2 (BCAS0497).
* 5-Fluoromuconolactone => 2-Maleylacetate. 5-Fluoromuconolactone + H2O <=> 2-Maleylacetate + Hydrofluoric acid (R08120, EC 3.1.1.45). Catalysed by carboxymethylenebutenolidase: BCAM0906.
* 4-Fluorocatechol => 3-Fluoro-cis,cis-muconate. 4-Fluorocatechol + Oxygen <=> 3-Fluoro-cis,cis-muconate (R08115, EC 1.13.11.1). Catalysed by catechol 1,2-dioxygenase: catA1, catA2.
* 3-Fluoro-cis,cis-muconate <=> 4-Fluoromuconolactone (R08116, EC 5.5.1.1). Catalysed by muconate cycloisomerase: catB1 (BCAM0805), catB2 (BCAS0498).
* 4-Fluoromuconolactone => 2-Maleylacetate. 4-Fluoromuconolactone + H2O <=> 2-Maleylacetate + Hydrofluoric acid (R08121, EC 3.1.1.45). Catalysed by carboxymethylenebutenolidase: BCAM0906.
* 3-Fluorobenzoate => 3-Fluorocyclohexadiene-cis,cis-1,2-diol-1-carboxylate. 3-Fluorobenzoate + NADH + Oxygen + H+ <=> 3-Fluorocyclohexadiene-cis,cis-1,2-diol-1-carboxylate + NAD+ (R08108, EC 1.14.12.10). Catalysed by benzoate/toluate 1,2-dioxygenase subunit alpha: benA; benzoate/toluate 1,2-dioxygenase subunit beta: benB; benzoate/toluate 1,2-dioxygenase reductase component: benC.
* 3-Fluorobenzoate => 5-Fluorocyclohexadiene-cis,cis-1,2-diol-1-carboxylate. 3-Fluorobenzoate + NADH + H+ + Oxygen <=> 5-Fluorocyclohexadiene-cis,cis-1,2-diol-1-carboxylate + NAD+ (R08109, EC 1.14.12.10). Catalysed by benzoate/toluate 1,2-dioxygenase subunit alpha: benA; benzoate/toluate 1,2-dioxygenase subunit beta: benB; benzoate/toluate 1,2-dioxygenase reductase component: benC.
* 4-Fluorobenzoate => 4-Fluorocyclohexadiene-cis,cis-1,2-diol-1-carboxylate. 4-Fluorobenzoate + NADH + H+ + Oxygen <=> 4-Fluorocyclohexadiene-cis,cis-1,2-diol-1-carboxylate + NAD+ (R08110, EC 1.14.12.10). Catalysed by benzoate/toluate 1,2-dioxygenase subunit alpha: benA; benzoate/toluate 1,2-dioxygenase subunit beta: benB; benzoate/toluate 1,2-dioxygenase reductase component: benC.

Name of this pathway: Fluorobenzoate degradation - Burkholderia cenocepacia J2315
KEGG pathway bcj00364
Class: Metabolism > Xenobiotics biodegradation and metabolism
